Pantothenate and CoA biosynthesis in an organism or community that the file does not name
Subsystem of 1496.5990.PATRIC.KEGGprot.bhi (csbl/cdifficile_diet_interactions), a genome-scale metabolic model of an organism or community that the file does not name. It holds 13 reactions and 12 genes.
The model file names no subsystems; reactions are grouped by the subsystem or pathway that their identifiers have in BiGG, VMH, KEGG or MetaCyc, so a group may be only a fragment of its pathway.
Identifiers like cdc:CD196_0201 are KEGG genes, often of other species, which seem to stand in for this genome's matching genes.

1. (R)-Pantoate:NADP+ 2-oxidoreductase (rxn37906_c), EC 1.1.1.169
   Pantoate + NADP <-> 2-Dehydropantoate + NADPH + H+  (cytosol)
   Genes: cdc:CD196_0201

2. 3-CH3-2-OXOBUTANOATE-OH-CH3-XFER-RXN (rxn30578_c), EC 2.1.2.11
   H2O + 3-Methyl-2-oxobutanoate + 5-10-Methylenetetrahydrofolate <-> Tetrahydrofolate + 2-Dehydropantoate  (cytosol)
   Genes: cdf:CD630_15130

3. CoA:apo-[acyl-carrier-protein] pantetheinephosphotransferase (rxn06023_c), EC 2.7.8.-, 2.7.8.7
   apo-ACP + CoA <-> ACP + Adenosine 3-5-bisphosphate  (cytosol)
   Genes: ahg:AHOG_18560 or cdc:CD196_3256

4. Acetolactate Synthase (rxn33164_c), EC 2.2.1.6
   2 Pyruvate + H+ -> ALCTT + CO2  (cytosol)
   Genes: cdc:CD196_1437

5. 2,3-Dihydroxy-3-Methylbutanoate:Nadp+ Oxidoreductase (Isomerizing) (rxn33637_c), EC 1.1.1.86
   NADPH + H+ + ALCTT <-> 2,3-Dihydroxy-isovalerate + NADP  (cytosol)
   Genes: cdc:CD196_1436

6. 2,3-Dihydroxy-3-methylbutanoate hydro-lyase (rxn32553_c), EC 4.2.1.9
   2,3-Dihydroxy-isovalerate -> H2O + 3-Methyl-2-oxobutanoate  (cytosol)
   Genes: cdc:CD196_1884

7. ATP:pantothenate 4'-phosphotransferase (rxn02128_c), EC 2.7.1.33, 2.7.1.34
   Pantetheine + ATP <-> Phosphopantetheine + ADP + H+  (cytosol)
   Genes: cdc:CD196_3346

8. Pantetheine-Phosphate Adenylyltransferase (rxn32643_c), EC 2.7.7.3
   Phosphopantetheine + ATP -> PPi + Dephospho-CoA  (cytosol)
   Genes: cdf:CD630_25580

9. Dephospho-Coa Kinase (rxn33067_c), EC 2.7.1.24
   Dephospho-CoA + ATP -> ADP + CoA + H+  (cytosol)
   Genes: cdf:CD630_11290

10. ATP:pantothenate 4'-phosphotransferase (rxn12510_c), EC 2.7.1.33
   ATP + PAN <-> ADP + H+ + 4-phosphopantothenate  (cytosol)
   Genes: cdc:CD196_3346

11. (R)-4'-Phosphopantothenate:L-Cysteine Ligase (rxn09177_c), EC 6.3.2.5
   4-phosphopantothenate + CTP + L-Cysteine -> PPi + CMP + 2 H+ + (R)-4'-Phosphopantothenoyl-L-cysteine  (cytosol)
   Genes: cdf:CD630_25870 or gac:GACE_1883

12. N-[(R)-4'-Phosphopantothenoyl]-L-cysteine carboxy-lyase (rxn02341_c), EC 4.1.1.36
   (R)-4'-Phosphopantothenoyl-L-cysteine + H+ -> CO2 + Phosphopantetheine  (cytosol)
   Genes: cdf:CD630_25870 or gac:GACE_1883

13. ATP:pantothenate 4'-phosphotransferase (rxn03047_c), EC 2.7.1.33
   N-Pantothenoylcysteine + ATP <-> ADP + H+ + (R)-4'-Phosphopantothenoyl-L-cysteine  (cytosol)
   Genes: cdc:CD196_3346